Mitochondrial transport - diffusion / artificial in Homo sapiens
Subsystem of S1SBMLmodel (MolecularBioinformatics/NAD-GSMM), a genome-scale metabolic model of Homo sapiens. It holds 11 reactions.

- CO2 [unknownCompartment1] <-> CO2 [unknownCompartment2]. CO2tm CO2 transport (diffusion), mitochondrial, no gene assigned.
- H2O [unknownCompartment1] <-> H2O [unknownCompartment2]. H2Otm H2O transport, mitochondrial, no gene assigned.
- Oxygen [unknownCompartment1] <-> Oxygen [unknownCompartment2]. O2tm O2 transport (diffusion), no gene assigned.
- Glycerol [unknownCompartment1] <-> Glycerol [unknownCompartment2]. GLYCtm glycerol transport, no gene assigned.
- Cyanide ion [unknownCompartment1] <-> Cyanide ion [unknownCompartment2]. CYANtm Cyanide transport via diffusion, no gene assigned.
- 0.82 Proton Motive Force [unknownCompartment1] + Thiocyanate [unknownCompartment2] <-> 0.82 Proton Motive Force [unknownCompartment2] + Thiocyanate [unknownCompartment1]. TCYNTtmB MitoCore Thiocyanate transport via diffusion (mitochondrial), no gene assigned.
- 0.82 Proton Motive Force [unknownCompartment1] + Phosphocreatine [unknownCompartment2] <-> 0.82 Proton Motive Force [unknownCompartment2] + Phosphocreatine [unknownCompartment1]. PCREATtmdiffirB MitoCore Phosphocreatine transport to/from mitochondria, no gene assigned.
- 0.82 Proton Motive Force [unknownCompartment1] + Ammonia [unknownCompartment1] <-> 0.82 Proton Motive Force [unknownCompartment2] + Ammonia [unknownCompartment2]. r0838B MitoCore Ammonia free diffusion, no gene assigned.
- Creatine [unknownCompartment1] <-> Creatine [unknownCompartment2]. CREATtmdiffir Creatine transport to/from mitochondria, no gene assigned.
- HCO3- [unknownCompartment1] <-> HCO3- [unknownCompartment2]. r0941 Bicarbonate diffusion, no gene assigned.
- Biomass [unknownCompartment1] <-> Biomass [unknownCompartment2]. Biomasst MitoCore Biomass pseudo transport, no gene assigned.